AGORA2 Salmonella enterica subsp enterica serovar Newport str CVM N1543: Fatty acid biosynthesis
Organism: Salmonella enterica subsp enterica serovar Newport str CVM N1543
3 reactions and 2 genes.

- 3-Hydroxy-OPC4-CoA + NAD+ <=> 3-Oxo-OPC4-CoA + H+ + NADH in the cytosol. 3-Hydroxy-OPC4-CoA :NAD+ Oxidoreductase, encoded by SEEN543_RS04160 or SEEN543_RS01450.
- 3-Hydroxy-OPC6-CoA + NAD+ <=> 3-Oxo-OPC6-CoA + H+ + NADH in the cytosol. 3-Hydroxy-OPC6-CoA:NAD+ Oxidoreductase, encoded by SEEN543_RS01450 or SEEN543_RS04160.
- 3-Hydroxy-OPC8-CoA + NAD+ <=> 3-Oxo-OPC8-CoA + H+ + NADH in the cytosol. 3-Hydroxy-OPC8-CoA:NAD+ Oxidoreductase, encoded by SEEN543_RS04160 or SEEN543_RS01450.

Genes: SEEN543_RS04160, SEEN543_RS01450